SRR9275225.asm1 (Gibbons-Lab/2021_microbiome_course_data): Nicotinate and nicotinamide metabolism
Organism: an organism or community that the file does not name
3 reactions and 2 genes.
The model file names no subsystems; reactions are grouped by the subsystem or pathway that their identifiers have in BiGG, VMH, KEGG or MetaCyc, so a group may be only a fragment of its pathway.

reaction | equation | compartment | EC | gene rule | PMID
ASPO2: L-aspartate oxidase | L-Aspartate + NAD+ → 2 H+ + Iminoaspartate + NADH | cytosol | 1.4.1.21 | k141_72_106 | -
ASPO2y: L-aspartate oxidase | L-Aspartate + NADP+ → 2 H+ + Iminoaspartate + NADPH | cytosol | 1.4.1.21 | k141_72_106 | -
NAPRT: NAPRTase (rev) | H+ + Nicotinate + 5-Phospho-alpha-D-ribose 1-diphosphate ⇌ Nicotinate D-ribonucleotide + Diphosphate | cytosol | 2.4.2.11 | k141_70_1 | -